One subsystem of AGORA2 Enterococcus faecalis B653, a genome-scale metabolic model of Enterococcus faecalis B653, version 2.01: 7 reactions and 8 genes.

1. glutamate racemase, EC 5.1.1.3
   D-Glutamate ⇌ L-glutamate  (cytosol)
   Genes: 1169309.3.860.peg

2. L-Alanine Transaminase, EC 2.6.1.2
   2-Oxoglutarate + L-alanine ⇌ L-glutamate + Pyruvate  (cytosol)
   Genes: 1169309.3.1050.peg

3. Glutamine Synthetase, EC 6.3.1.2
   ATP + L-glutamate + Ammonium → ADP + L-glutamine + proton + hydrogenphosphate  (cytosol)
   Genes: 1169309.3.1638_18.peg

4. L-Glutamate:NADP+ oxidoreductase (transaminating), EC 1.4.1.13
   2 L-glutamate + Nicotinamide adenine dinucleotide phosphate ⇌ 2-Oxoglutarate + L-glutamine + proton + Nicotinamide adenine dinucleotide phosphate - reduced  (cytosol)
   Genes: WOQ_RS12645 and unknown gene

5. glutamate dehydrogenase (NADP), EC 1.4.1.4
   L-glutamate + Water + Nicotinamide adenine dinucleotide phosphate ⇌ 2-Oxoglutarate + proton + Nicotinamide adenine dinucleotide phosphate - reduced + Ammonium  (cytosol)
   Genes: 1169309.3.1146_8.peg

6. glutamate synthase (NADH2), EC 1.4.1.13
   2-Oxoglutarate + L-glutamine + proton + Nicotinamide adenine dinucleotide - reduced → 2 L-glutamate + Nicotinamide adenine dinucleotide  (cytosol)
   Genes: 1169309.3.1871_2.peg or 1169309.3.1892_2.peg or 1169309.3.1893_2.peg

7. 1-pyrroline-5-carboxylate dehydrogenase, EC 1.5.1.12
   1-Pyrroline-5-carboxylate + 2 Water + Nicotinamide adenine dinucleotide → L-glutamate + proton + Nicotinamide adenine dinucleotide - reduced  (cytosol)

Subsystem: Glutamate metabolism